Model Exported from COBRA Toolbox (ashi198/GSMM_internship): Lipopolysaccharide biosynthesis
Organism: an organism or community that the file does not name
24 reactions and 19 genes.
The model file names no subsystems; reactions are grouped by the subsystem or pathway that their identifiers have in BiGG, VMH, KEGG or MetaCyc, so a group may be only a fragment of its pathway.

1. phosphoenolpyruvate:D-arabinose-5-phosphate C-(1-carboxyvinyl)transferase (phosphate-hydrolysing, 2-carboxy-2-oxoethyl-forming);
   Orthophosphate + 3-Deoxy-D-manno-octulosonate 8-phosphate ⇌ H2O + Phosphoenolpyruvate + D-Arabinose 5-phosphate  (unknownCompartment1)
   Genes: COBRAProtein484 [WP_017106310.1]
   Note: Included by getKEGGModelForOrganism (using HMMs)

2. 3-Deoxy-D-manno-octulosonate-8-phosphate 8-phosphohydrolase
   H2O + 3-Deoxy-D-manno-octulosonate 8-phosphate ⇌ Orthophosphate + 3-Deoxy-D-manno-octulosonate  (unknownCompartment1)
   Genes: COBRAProtein744 [WP_017107771.1]
   Note: Included by getKEGGModelForOrganism (using HMMs)

3. CTP:3-deoxy-D-manno-octulosonate cytidylyltransferase
   CTP + 3-Deoxy-D-manno-octulosonate ⇌ Diphosphate + CMP-3-deoxy-D-manno-octulosonate  (unknownCompartment1)
   Genes: COBRAProtein347 [WP_017109945.1]
   Note: Included by getKEGGModelForOrganism (using HMMs)

4. CMP-3-deoxy-D-manno-oct-2-ulosonate:lipid IVA 3-deoxy-D-manno-oct-2-ulosonate transferase
   CMP-3-deoxy-D-manno-octulosonate + 2,3,2'3'-Tetrakis(3-hydroxytetradecanoyl)-D-glucosaminyl-1,6-beta-D-glucosamine 1,4'-bisphosphate ⇌ CMP + 3-Deoxy-D-manno-octulosonyl-lipid IV(A)  (unknownCompartment1)
   Genes: COBRAProtein699 [WP_102295366.1]
   Note: Included by getKEGGModelForOrganism (using HMMs)

5. CMP-3-deoxy-D-manno-oct-2-ulosonate:(KDO)-lipid IVA 3-deoxy-D-manno-oct-2-ulosonate transferase
   CMP-3-deoxy-D-manno-octulosonate + 3-Deoxy-D-manno-octulosonyl-lipid IV(A) ⇌ CMP + KDO2-lipid IVA  (unknownCompartment1)
   Genes: COBRAProtein699 [WP_102295366.1]
   Note: Included by getKEGGModelForOrganism (using HMMs)

6. dodecanoyl-[acyl-carrier protein]:KDO2-lipid-IVA O-dodecanoyltransferase
   Dodecanoyl-[acyl-carrier protein] + KDO2-lipid IVA ⇌ Acyl-carrier protein + Lauroyl-KDO2-lipid IV(A)  (unknownCompartment1)
   Genes: COBRAProtein697 [WP_029223319.1]
   Note: Included by getKEGGModelForOrganism (using HMMs)

7. (3R)-3-hydroxymyristoyl-[acyl-carrier protein]:UDP-3-O-[(3R)-3-hydroxymyristoyl]-alpha-D-glucosamine N-acetyltransferase
   (3R)-3-Hydroxytetradecanoyl-[acyl-carrier protein] + UDP-3-O-(3-hydroxytetradecanoyl)-D-glucosamine ⇌ Acyl-carrier protein + UDP-2,3-bis(3-hydroxytetradecanoyl)glucosamine  (unknownCompartment1)
   Genes: COBRAProtein701 [WP_102297078.1]
   Note: Included by getKEGGModelForOrganism (using HMMs)

8. (R)-3-Hydroxytetradecanoly-[acyl-carrier-protein]:UDP-N-acetyl-glucosamine 3-O-(3-hydroxytetradecanoyl)transferase
   UDP-N-acetyl-alpha-D-glucosamine + (3R)-3-Hydroxytetradecanoyl-[acyl-carrier protein] ⇌ Acyl-carrier protein + UDP-3-O-(3-hydroxytetradecanoyl)-N-acetylglucosamine  (unknownCompartment1)
   Genes: COBRAProtein219 [WP_017107191.1]
   Note: Included by getKEGGModelForOrganism (using HMMs)

9. tetradecanoyl-[acyl-carrier protein]:dodecanoyl-KDO2-lipid IV(A) O-tetradecanoyltransferase
   Tetradecanoyl-[acp] + Lauroyl-KDO2-lipid IV(A) ⇌ Acyl-carrier protein + KDO2-lipid A  (unknownCompartment1)
   Genes: COBRAProtein698 [WP_102295373.1]
   Note: Included by getKEGGModelForOrganism (using HMMs)

10. UDP-3-O-[(3R)-3-hydroxymyristoyl]-N-acetylglucosamine amidohydrolase
   H2O + UDP-3-O-(3-hydroxytetradecanoyl)-N-acetylglucosamine ⇌ Acetate + UDP-3-O-(3-hydroxytetradecanoyl)-D-glucosamine  (unknownCompartment1)
   Genes: COBRAProtein700 [WP_017090514.1]
   Note: Included by getKEGGModelForOrganism (using HMMs)

11. UDP-2,3-bis[(3R)-3-hydroxymyristoyl]-alpha-D-glucosamine 2,3-bis[(3R)-3-hydroxymyristoyl]-beta-D-glucosaminyl 1-phosphate phosphohydrolase
   H2O + UDP-2,3-bis(3-hydroxytetradecanoyl)glucosamine ⇌ UMP + Lipid X  (unknownCompartment1)
   Genes: COBRAProtein743 [WP_102299532.1]
   Note: Included by getKEGGModelForOrganism (using HMMs)

12. UDP-2,3-bis(3-hydroxytetradecanoyl)glucosamine:2,3-bis-(3-hydroxytetradecanoyl)-alpha-D-glucosaminyl-1-phosphate 2,3-bis(3-hydroxytetradecanoyl)-glucosaminyltransferase
   UDP-2,3-bis(3-hydroxytetradecanoyl)glucosamine + Lipid X ⇌ UDP + Lipid A disaccharide  (unknownCompartment1)
   Genes: COBRAProtein233 [WP_102297081.1]
   Note: Included by getKEGGModelForOrganism (using HMMs)

13. ATP:2,3,2',3'-tetrakis(3-hydroxytetradecanoyl)-D-glucosaminyl-beta-D-1,6-glucosaminyl-alpha-phosphate 4-O'-phosphotransferase
   ATP + Lipid A disaccharide ⇌ ADP + 2,3,2'3'-Tetrakis(3-hydroxytetradecanoyl)-D-glucosaminyl-1,6-beta-D-glucosamine 1,4'-bisphosphate  (unknownCompartment1)
   Genes: COBRAProtein315 [WP_102300259.1]
   Note: Included by getKEGGModelForOrganism (using HMMs)

14. ATP:(KDO)-lipid IVA 3-deoxy-alpha-D-manno-oct-2-ulopyranose 4-phosphotransferase
   ATP + 3-Deoxy-D-manno-octulosonyl-lipid IV(A) → ADP + 4-O-Phospho-alpha-Kdo-(2->6)-lipid IVA  (unknownCompartment1)
   Genes: COBRAProtein862 [WP_102295342.1]
   Note: Included by getKEGGModelForOrganism (using HMMs)

15. 3-deoxy-D-manno-octulosonic acid transferase
   CMP-3-deoxy-D-manno-octulosonate + 3-Deoxy-D-manno-octulosonyl-lipid IV(A) (G11161) ⇌ CMP + Di[3-deoxy-D-manno-octulosonyl]-lipid IV(A)  (unknownCompartment1)
   Genes: COBRAProtein699 [WP_102295366.1]
   Note: Included by getKEGGModelForOrganism (using HMMs)

16. D-glycero-beta-D-manno-heptose-7-phosphate aldose-ketose-isomerase
   Sedoheptulose 7-phosphate ⇌ D-glycero-beta-D-manno-Heptose 7-phosphate  (unknownCompartment1)
   Genes: COBRAProtein745 [WP_017063379.1] or COBRAProtein746 [WP_010434705.1]
   Note: Included by getKEGGModelForOrganism (using HMMs)

17. ATP:D-glycero-beta-D-manno-heptose 7-phosphate 1-phosphotransferase
   ATP + D-glycero-beta-D-manno-Heptose 7-phosphate ⇌ ADP + D-glycero-beta-D-manno-Heptose 1,7-bisphosphate  (unknownCompartment1)
   Genes: COBRAProtein295 [WP_102298418.1]
   Note: Included by getKEGGModelForOrganism (using HMMs)

18. D-glycero-beta-D-manno-heptose 1,7-bisphosphate 7-phosphohydrolase
   H2O + D-glycero-beta-D-manno-Heptose 1,7-bisphosphate ⇌ Orthophosphate + D-glycero-beta-D-manno-Heptose 1-phosphate  (unknownCompartment1)
   Genes: COBRAProtein747 [WP_017110402.1]
   Note: Included by getKEGGModelForOrganism (using HMMs)

19. ATP:D-glycero-beta-D-manno-heptose 1-phosphate adenylyltransferase
   ATP + D-glycero-beta-D-manno-Heptose 1-phosphate ⇌ Diphosphate + ADP-D-glycero-beta-D-manno-heptose  (unknownCompartment1)
   Genes: COBRAProtein295 [WP_102298418.1]
   Note: Included by getKEGGModelForOrganism (using HMMs)

20. ADP-D-glycero-D-manno-heptose 6-epimerase
   ADP-D-glycero-beta-D-manno-heptose ⇌ ADP-L-glycero-beta-D-manno-heptose  (unknownCompartment1)
   Genes: COBRAProtein559 [WP_102295376.1]
   Note: Included by getKEGGModelForOrganism (using HMMs)

21. D-glycero-D-manno-heptose 7-phosphate aldose-ketose-isomerase
   Sedoheptulose 7-phosphate ⇌ D-glycero-D-manno-Heptose 7-phosphate  (unknownCompartment1)
   Genes: COBRAProtein745 [WP_017063379.1] or COBRAProtein746 [WP_010434705.1]
   Note: Included by getKEGGModelForOrganism (using HMMs)

22. D-glycero-alpha-D-manno-heptose 7-phosphate aldose-ketose-isomerase
   Sedoheptulose 7-phosphate ⇌ D-glycero-alpha-D-manno-Heptose 7-phosphate  (unknownCompartment1)
   Genes: COBRAProtein745 [WP_017063379.1] or COBRAProtein746 [WP_010434705.1]
   Note: Included by getKEGGModelForOrganism (using HMMs)

23. D-glycero-alpha-D-manno-heptose 1,7-bisphosphate 7-phosphohydrolase
   H2O + D-glycero-alpha-D-manno-Heptose 1,7-bisphosphate ⇌ Orthophosphate + D-glycero-alpha-D-manno-Heptose 1-phosphate  (unknownCompartment1)
   Genes: COBRAProtein747 [WP_017110402.1]
   Note: Included by getKEGGModelForOrganism (using HMMs)

24. GTP:D-glycero-alpha-D-manno-heptose 1-phosphate guanylyltransferase
   GTP + D-glycero-alpha-D-manno-Heptose 1-phosphate ⇌ Diphosphate + GDP-D-glycero-alpha-D-manno-heptose  (unknownCompartment1)
   Genes: COBRAProtein340 [WP_102295359.1]
   Note: Included by getKEGGModelForOrganism (using HMMs)

Genes: COBRAProtein484, COBRAProtein744, COBRAProtein347, COBRAProtein743, COBRAProtein701, COBRAProtein219, COBRAProtein700, COBRAProtein233, COBRAProtein315, COBRAProtein699, COBRAProtein698, COBRAProtein697, COBRAProtein559, COBRAProtein295, COBRAProtein745, COBRAProtein746, COBRAProtein747, COBRAProtein862, COBRAProtein340